stearate biosynthesis IV in an organism or community that the file does not name
Subsystem of SRR22360842_bin.8 (ParkinsonLab/Chicken_microbiome), a genome-scale metabolic model of an organism or community that the file does not name. It holds 8 reactions and 2 genes.

- H+ + Octanoyl-ACP + Malonyl-acyl-carrierprotein- -> CO2 + 3-oxodecanoyl-acp + ACP in the cytosol. Octanoyl-[acyl-carrier protein]:malonyl-[acyl-carrier-protein] C-acyltransferase (decarboxylating) (EC 2.3.1.180), encoded by k141_54393_2578_1613.
- H+ + Myristoyl-ACP + Malonyl-acyl-carrierprotein- -> CO2 + ACP + 3-oxohexadecanoyl-acp in the cytosol. Tetradecanoyl-[acyl-carrier protein]:malonyl-[acyl-carrier-protein] C-acyltransferase (decarboxylating) (EC 2.3.1.180), encoded by k141_54393_2578_1613.
- H+ + Dodecanoyl-ACP + Malonyl-acyl-carrierprotein- -> CO2 + ACP + 3-oxotetradecanoyl-acp in the cytosol. dodecanoyl-[acyl-carrier-protein]:malonyl-[acyl-carrier-protein] C-acyltransferase (decarboxylating) (EC 2.3.1.180), encoded by k141_54393_2578_1613.
- H+ + Butyryl-ACP + Malonyl-acyl-carrierprotein- -> CO2 + ACP + 3-Oxohexanoyl-[acp] in the cytosol. butyryl-[acyl-carrier protein]:malonyl-[acyl-carrier-protein] C-acyltransferase (decarboxylating) (EC 2.3.1.180), encoded by k141_54393_2578_1613.
- H+ + Malonyl-acyl-carrierprotein- + Acetyl-ACP -> CO2 + ACP + Acetoacetyl-ACP in the cytosol. Acyl-[acyl-carrier-protein]:malonyl-[acyl-carrier-protein] C-acyltransferase (decarboxylating) (EC 2.3.1.180), encoded by k141_54393_2578_1613.
- H+ + Decanoyl-ACP + Malonyl-acyl-carrierprotein- -> CO2 + ACP + 3-oxododecanoyl-acp in the cytosol. Decanoyl-[acyl-carrier protein]:malonyl-[acyl-carrier-protein] C-acyltransferase (decarboxylating) (EC 2.3.1.180), encoded by k141_54393_2578_1613.
- H+ + Hexanoyl-ACP + Malonyl-acyl-carrierprotein- -> CO2 + ACP + 3-oxooctanoyl-acp in the cytosol. hexanoyl-[acyl-carrier protein]:malonyl-[acyl-carrier-protein] C-acyltransferase (decarboxylating) (EC 2.3.1.180), encoded by k141_54393_2578_1613.
- H2O + Dodecanoyl-ACP -> H+ + ACP + ddca in the cytosol. Dodecanoyl-[acyl-carrier-protein] hydrolase (EC 3.1.2.21), encoded by k141_18449_1920_4301.